1282.4634 (emmamglass/PATHGENN): Exchange and demand reactions
Organism: Staphylococcus epidermidis
43 reactions.

Boundary reactions, extracellular, both ways: L-Lysine; Riboflavin; Co2+; Mn2+; L-Proline; Thyminose; Phosphate; Cl-; Pyridoxol; L-Methionine; K+; L-Tryptophan; L-Leucine; L-Tyrosine; Nicotinamide; L-Histidine; Na+; Folate; PAN; BIOT; Fe2+; Mg; Ca2+; HYXN; L-Alanine; L-Arginine; L-Asparagine; L-Aspartate; L-Cysteine; L-Glutamine; L-Glutamate; Glycine; L-Isoleucine; L-Phenylalanine; L-Serine; L-Threonine; L-Valine; D-Glucose.
Boundary reactions, cytosol, both ways: H2CO3; Nitrite; H2O2; Sulfite.
Boundary reactions, cytosol, leaves the system: Biomass.